Steroid biosynthesis in Acidithiobacillus ferrooxidans (strain ATCC 53993)
Subsystem of Path2Models BMID000000140421, a genome-scale metabolic model of Acidithiobacillus ferrooxidans (strain ATCC 53993). It holds 3 reactions and 2 genes.
The model assigns no subsystems; reactions are grouped by the KEGG pathway of their KEGG reaction, so a group may be only a fragment of its pathway. Arrows are two-way because the pipeline did not curate directions.

1. farnesyl-diphosphate:farnesyl-diphosphate farnesyltransferase (MNXR59177_i), EC 2.5.1.-, 2.5.1.103, 2.5.1.21, 2.5.1.96
   2 Farnesyl diphosphate ⇌ diphosphate(3-) + presqualene diphosphate  (intracellular)
   Genes: Lferr_1784 or MetaCyc_GHE0_1817_MONOMER
   KEGG R00702

2. presqualene-diphosphate diphosphate-lyase (reducing, squalene-forming) (MNXR8602_i), EC 1.3.1.-, 1.3.1.96, 2.5.1.21
   H(+) + presqualene diphosphate + NADPH ⇌ diphosphate(3-) + squalene + NADP(+)  (intracellular)
   Genes: Lferr_1784 or MetaCyc_GHE0_1817_MONOMER
   KEGG R02872

3. squalene,NADPH:oxygen oxidoreductase (2,3-epoxidizing) (MNXR4898_i), EC 1.14.13.132, 1.14.99.7
   H(+) + squalene + dioxygen + NADPH ⇌ (S)-2,3-epoxysqualene + H2O + NADP(+)  (intracellular)
   KEGG R02874

Genes: Lferr_1784, MetaCyc_GHE0_1817_MONOMER